Generated by homology with MetaCyc database (JunGeng/Microbiota-D3): tetrapyrrole biosynthesis I (from glutamate)
Organism: Thomasclavelia ramosa DSM 1402
4 reactions and 5 genes.

1. glutamate-1-semialdehyde aminotransferase;glutamate-1-semialdehyde 2,1-aminomutase, EC 5.4.3.8
   (S)-4-amino-5-oxopentanoate => 5-aminolevulinate  (system)
   Genes: WP_003535204.1

2. porphobilinogen synthase, EC 4.2.1.24
   2 5-aminolevulinate => porphobilinogen + H+ + 2 H2O  (system)
   Genes: hemB

3. porphobilinogen deaminase;hydroxymethylbilane synthase, EC 2.5.1.61
   4 porphobilinogen + H2O => 4 ammonium + preuroporphyrinogen  (system)
   Genes: WP_003535209.1

4. glutamatemdashtRNA ligase;glutamyl-tRNAGlu synthetase, EC 6.1.1.17
   ATP + L-glutamate + GLT-tRNAs => AMP + Charged-GLT-tRNAs + diphosphate  (system)
   Genes: WP_003537031.1 or gltX